5C01 (sirno/niche_expansion_data): Propanoate metabolism
Organism: an organism or community that the file does not name
3 reactions and 6 genes.
The model file names no subsystems; reactions are grouped by the subsystem or pathway that their identifiers have in BiGG, VMH, KEGG or MetaCyc, so a group may be only a fragment of its pathway.

- ATP + Coenzyme A + Propionate (n-C3:0) => AMP + Propanoyl-CoA + Diphosphate in the cytosol. Acetyl-CoA synthase (propionate) (EC 6.2.1.17), encoded by SEED_fig_1060_9_peg_1435 or SEED_fig_1060_9_peg_3147.
- ATP + Bicarbonate + Propanoyl-CoA => ADP + H+ + (S)-Methylmalonyl-CoA + Phosphate in the cytosol. Propionyl-CoA carboxylase (EC 6.4.1.3), encoded by SEED_fig_1060_9_peg_1434 or SEED_fig_1060_9_peg_2629 or SEED_fig_1060_9_peg_39 or SEED_fig_1060_9_peg_41.
- Coenzyme A + Nicotinamide adenine dinucleotide + (S)-Methylmalonate semialdehyde => CO2 + Nicotinamide adenine dinucleotide - reduced + Propanoyl-CoA in the cytosol. (S)-Methylmalonate semialdehyde:NAD+ oxidoreductase (CoA-propanoylating) (EC 1.2.1.27), no gene assigned.

Genes: SEED_fig_1060_9_peg_1435, SEED_fig_1060_9_peg_3147, SEED_fig_1060_9_peg_1434, SEED_fig_1060_9_peg_2629, SEED_fig_1060_9_peg_39, SEED_fig_1060_9_peg_41